One subsystem of SRR9220697.asm1 (Gibbons-Lab/2021_microbiome_course_data), a genome-scale metabolic model of an organism or community that the file does not name: 54 reactions and 51 genes.
The model file names no subsystems; reactions are grouped by the subsystem or pathway that their identifiers have in BiGG, VMH, KEGG or MetaCyc, so a group may be only a fragment of its pathway.

- L Arabinitol [extracellular space] <-> L Arabinitol [cytosol]. L arabinitol transport via passive diffusion, no gene assigned.
- 4-Aminobutanoate [extracellular space] + H+ [extracellular space] -> 4-Aminobutanoate [cytosol] + H+ [cytosol]. 4 aminobutyrate reversible transport in via proton symport, encoded by k141_25_145.
- Acetaldehyde [extracellular space] <-> Acetaldehyde [cytosol]. Acetaldehyde reversible transport, spontaneous (no gene).
- N-Acetyl-D-mannosamine [extracellular space] + Phosphoenolpyruvate [cytosol] -> N-Acetyl-D-mannosamine 6-phosphate [cytosol] + Pyruvate [cytosol]. N-acetyl-D-mannosamine transport via PTS, encoded by k141_25_9 or (k141_48_303 and k141_48_304).
- N-Acetylneuraminate [extracellular space] + H+ [extracellular space] -> N-Acetylneuraminate [cytosol] + H+ [cytosol]. N-acetylneuraminate proton symport, encoded by k141_41_143.
- L-Alanine [extracellular space] + H+ [extracellular space] -> L-Alanine [cytosol] + H+ [cytosol]. L alanine reversible transport via proton symport, encoded by k141_61_115.
- L-Alanine [extracellular space] + Sodium [extracellular space] -> L-Alanine [cytosol] + Sodium [cytosol]. Alanine-Sodium symporter, encoded by k141_61_115 or k141_61_98.
- D Arabinose [extracellular space] <-> D Arabinose [cytosol]. D arabinose reversible transport, no gene assigned.
- L-Arginine [extracellular space] + H+ [extracellular space] -> L-Arginine [cytosol] + H+ [cytosol]. L arganine reversible transport via proton symport, encoded by k141_61_98.
- L-Arginine [extracellular space] <-> L-Arginine [cytosol]. ARGtiDF, encoded by k141_61_98.
- D-Aspartate [cytosol] <-> D-Aspartate [extracellular space]. D-aspartate transport, extracellular, no gene assigned.
- ATP [cytosol] + 2 Calcium [cytosol] + H2O [cytosol] -> ADP [cytosol] + 2 Calcium [extracellular space] + H+ [extracellular space] + Phosphate [cytosol]. CAATPS, encoded by k141_41_91.
- Citrate [extracellular space] + H+ [extracellular space] -> Citrate [cytosol] + H+ [cytosol]. Citrate reversible transport via symport, encoded by k141_43_29 or k141_49_56.
- Citrate [extracellular space] + Sodium [extracellular space] -> Citrate [cytosol] + Sodium [cytosol]. Citrate transport via sodium symport, encoded by k141_49_56.
- CO2 [extracellular space] <-> CO2 [cytosol]. CO2 transporter via diffusion, spontaneous (no gene).
- L-Cysteine [extracellular space] + H+ [extracellular space] -> L-Cysteine [cytosol] + H+ [cytosol]. L cysteine reversible transport via proton symport, encoded by k141_28_162.
- Cytidine [extracellular space] + Sodium [extracellular space] -> Cytidine [cytosol] + Sodium [cytosol]. Cytidine transport in via sodium symport, encoded by k141_57_151.
- Deoxyadenosine [extracellular space] + H+ [extracellular space] -> Deoxyadenosine [cytosol] + H+ [cytosol]. Deoxyadenosine transport in via proton symport, encoded by k141_57_151.
- Deoxycytidine [extracellular space] + H+ [extracellular space] -> Deoxycytidine [cytosol] + H+ [cytosol]. Deoxycytidine transport in via proton symport, encoded by k141_57_151.
- Deoxyguanosine [extracellular space] + H+ [extracellular space] -> Deoxyguanosine [cytosol] + H+ [cytosol]. Deoxyguanosine transport in via proton symport, encoded by k141_57_151.
- Deoxyinosine [extracellular space] + H+ [extracellular space] -> Deoxyinosine [cytosol] + H+ [cytosol]. Deoxyinosine transport in via proton symport, encoded by k141_57_151.
- ATP [cytosol] + Deoxyribose [extracellular space] + H2O [cytosol] -> ADP [cytosol] + Deoxyribose [cytosol] + H+ [cytosol] + Phosphate [cytosol]. Deoxyribose transport via ABC system, encoded by k141_24_10 or (k141_24_10 and k141_3_8 and k141_3_9 and k141_50_5).
- Deoxyuridine [extracellular space] + H+ [extracellular space] -> Deoxyuridine [cytosol] + H+ [cytosol]. Deoxyuridine transport in via proton symport, encoded by k141_57_151.
- Ethanolamine [extracellular space] <-> Ethanolamine [cytosol]. Ethanolamine transport via diffusion  extracellular, encoded by k141_25_96.
- Fe2+ [extracellular space] -> Fe2+ [cytosol]. Iron  II  transport, encoded by k141_41_68 or k141_48_402 or k141_48_57 or k141_59_43.
- Formate [cytosol] -> Formate [extracellular space]. Formate transport via diffusion, encoded by k141_55_108.
- D-Fructose [extracellular space] + Phosphoenolpyruvate [cytosol] -> D-Fructose 6-phosphate [cytosol] + Pyruvate [cytosol]. Fructose transport via PEP:Pyr PTS (f6p generating), encoded by k141_28_110 or (k141_0_65 and k141_48_110) or (k141_28_110 and k141_48_419) or (k141_56_5 and k141_57_38) or (k141_48_22 and k141_48_23 and k141_48_24) or (k141_48_22 and k141_48_23 and k141_48_420) or (k141_48_22 and k141_48_23 and k141_48_52) or (k141_48_23 and k141_48_417 and k141_48_419).
- D-Glyceraldehyde [extracellular space] <-> D-Glyceraldehyde [cytosol]. Glyceraldehyde facilitated diffusion, encoded by k141_5_67.
- Glycerol [cytosol] <-> Glycerol [extracellular space]. Glycerol transport via channel, encoded by k141_55_115 or k141_5_67.
- Glycine [extracellular space] + H+ [extracellular space] -> Glycine [cytosol] + H+ [cytosol]. Glycine reversible transport via proton symport, encoded by k141_61_115.
- Guanine [extracellular space] + H+ [extracellular space] -> Guanine [cytosol] + H+ [cytosol]. Guanine reversible transport via proton symport, encoded by k141_0_9 or k141_48_192.
- H2O [extracellular space] <-> H2O [cytosol]. H2O transport via diffusion, encoded by k141_5_67 (can also be spontaneous).
- 4-Aminobutanal [cytosol] <-> 4-Aminobutanal [extracellular space]. HMR 9638, no gene assigned.
- H+ [extracellular space] + Hypoxanthine [extracellular space] -> H+ [cytosol] + Hypoxanthine [cytosol]. Hypoxanthine reversible transport via proton symport, encoded by k141_0_9 or k141_48_192.
- H+ [extracellular space] + Potassium [extracellular space] -> H+ [cytosol] + Potassium [cytosol]. Potassium reversible transport  via proton symport, encoded by k141_49_94 or (k141_48_331 and k141_49_94) or (k141_48_331 and k141_53_14).
- L-Lysine [extracellular space] <-> L-Lysine [cytosol]. LYStiDF, encoded by k141_61_98.
- ATP [cytosol] + H2O [cytosol] + Maltotetraose [extracellular space] -> ADP [cytosol] + H+ [cytosol] + Maltotetraose [cytosol] + Phosphate [cytosol]. Maltotetraose transport via ABC system (EC 3.6.3), encoded by k141_25_14 and k141_41_143.
- H+ [extracellular space] + Maltose [extracellular space] -> H+ [cytosol] + Maltose [cytosol]. Maltose transport in via proton symport, encoded by k141_41_143.
- H+ [extracellular space] + D-Mannose [extracellular space] -> H+ [cytosol] + D-Mannose [cytosol]. D mannose transport in via proton symport, encoded by k141_41_143.
- H+ [extracellular space] + Sodium [cytosol] -> H+ [cytosol] + Sodium [extracellular space]. Sodium proton antiporter  HNA is 11, encoded by k141_25_144 or k141_41_49 or k141_57_122.
- Ammonium [extracellular space] <-> Ammonium [cytosol]. Ammonia reversible transport, encoded by k141_5_67.
- Octadecenoate (n-C18:1) [extracellular space] <-> Octadecenoate (n-C18:1) [cytosol]. Octadecenoate  n C181  transport in via uniport, no gene assigned.
- H+ [extracellular space] + L-Proline [extracellular space] -> H+ [cytosol] + L-Proline [cytosol]. L proline reversible transport via proton symport, encoded by k141_61_115.
- H+ [extracellular space] + Pyruvate [extracellular space] -> H+ [cytosol] + Pyruvate [cytosol]. Pyruvate transport in via proton symport, encoded by k141_5_30.
- H+ [extracellular space] + Spermidine [cytosol] -> H+ [cytosol] + Spermidine [extracellular space]. Spermidine transport in via proton antiport, no gene assigned.
- H+ [extracellular space] + Succinate [extracellular space] -> H+ [cytosol] + Succinate [cytosol]. Succinate transport via proton symport, encoded by k141_28_162.
- H+ [extracellular space] + Sucrose [extracellular space] -> H+ [cytosol] + Sucrose [cytosol]. Sucrose transport in via proton symport, encoded by k141_41_143.
- Sodium [extracellular space] + Thymidine [extracellular space] -> Sodium [cytosol] + Thymidine [cytosol]. Thymidine transport in via sodium symport, encoded by k141_57_151.
- Uracil [extracellular space] <-> Uracil [cytosol]. Uracil transport via facilated diffusion, encoded by k141_59_58.
- Urea [extracellular space] <-> Urea [cytosol]. Urea transport via facilitate diffusion, encoded by k141_5_67.
- H+ [extracellular space] + Uridine [extracellular space] -> H+ [cytosol] + Uridine [cytosol]. Uridine transport in via proton symport, encoded by k141_57_151.
- D-Xylose [extracellular space] <-> D-Xylose [cytosol]. D xylose reversible transport, encoded by k141_22_82 and k141_48_419 and k141_48_50 and k141_48_51.
- Ornithine [extracellular space] <-> Ornithine [cytosol]. Ornithine transport via diffusion, encoded by k141_61_98.
- Ornithine [cytosol] + Putrescine [extracellular space] <-> Ornithine [extracellular space] + Putrescine [cytosol]. Putrescine/ornithine antiporter, encoded by k141_61_37.

Genes: k141_25_145, k141_25_9, k141_48_303, k141_48_304, k141_41_143, k141_61_115, k141_61_98, k141_41_91, k141_43_29, k141_49_56, k141_28_162, k141_57_151, k141_24_10, k141_3_8, k141_3_9, k141_50_5, k141_25_96, k141_41_68, k141_48_402, k141_48_57, k141_59_43, k141_55_108, k141_28_110, k141_0_65, k141_48_110, k141_48_419, k141_56_5, k141_57_38, k141_48_22, k141_48_23, k141_48_24, k141_48_420, k141_48_52, k141_48_417, k141_5_67, k141_55_115, k141_0_9, k141_48_192, k141_49_94, k141_48_331, k141_53_14, k141_25_14, k141_25_144, k141_41_49, k141_57_122, k141_61_37, k141_5_30, k141_59_58, k141_22_82, k141_48_50, k141_48_51

Subsystem: Transport, extracellular